PKT (anicetdji/metabolic-modelling): Transport, Inner Membrane (part 2 of 3)
Organism: Escherichia coli str. K-12 substr. MG1655
366 reactions and 299 genes.
The model file names no subsystems; reactions are grouped by the subsystem or pathway that their identifiers have in BiGG, VMH, KEGG or MetaCyc, so a group may be only a fragment of its pathway.

130. D-fructuronate transport via proton symport, reversible (periplasm)
   D-Fructuronate [periplasm] + H+ [periplasm] <=> D-Fructuronate [cytosol] + H+ [cytosol]
   Genes: gntP [b4321]

131. Fructose transport via PEP:Pyr PTS (f6p generating) (periplasm)
   D-Fructose [periplasm] + Phosphoenolpyruvate [cytosol] => D-Fructose 6-phosphate [cytosol] + Pyruvate [cytosol]
   Genes: manY [b1818] and manX [b1817] and ptsI [b2416] and manZ [b1819] and ptsH [b2415] Closed in the default model.

132. D-fructose transport via PEP:Pyr PTS (periplasm)
   D-Fructose [periplasm] + Phosphoenolpyruvate [cytosol] => D-Fructose 1-phosphate [cytosol] + Pyruvate [cytosol]
   Genes: ptsH [b2415] and fruA [b2167] and fruB [b2169] and ptsI [b2416] Closed in the default model.

133. L-fucose transport via proton symport (periplasm)
   L-Fucose [periplasm] + H+ [periplasm] <=> L-Fucose [cytosol] + H+ [cytosol]
   Genes: fucP [b2801]

134. Fumarate transport via proton symport (2 H) (periplasm)
   Fumarate [periplasm] + 2 H+ [periplasm] => Fumarate [cytosol] + 2 H+ [cytosol]
   Genes: dctA [b3528]

135. Fumarate transport via proton symport (3 H) (periplasm)
   Fumarate [periplasm] + 3 H+ [periplasm] => Fumarate [cytosol] + 3 H+ [cytosol]
   Genes: dcuA [b4138] or dcuB [b4123] or dcuC [b0621]

136. F- efflux transport
   Fluoride [cytosol] => Fluoride [periplasm]
   Genes: crcB [b0624]

137. Sn-glycerol-3-phosphocholine transport via ABC system (periplasm)
   ATP [cytosol] + Sn-Glycero-3-phosphocholine [periplasm] + H2O [cytosol] => ADP [cytosol] + Sn-Glycero-3-phosphocholine [cytosol] + H+ [cytosol] + Phosphate [cytosol]
   Genes: ugpC [b3450] and ugpE [b3451] and ugpB [b3453] and ugpA [b3452]

138. Sn-glycerol-3-phosphoethanolamine transport via ABC system (periplasm)
   ATP [cytosol] + Sn-Glycero-3-phosphoethanolamine [periplasm] + H2O [cytosol] => ADP [cytosol] + Sn-Glycero-3-phosphoethanolamine [cytosol] + H+ [cytosol] + Phosphate [cytosol]
   Genes: ugpC [b3450] and ugpE [b3451] and ugpB [b3453] and ugpA [b3452]

139. Sn-glycerol-3-phosphoglycerol transport via ABC system (periplasm)
   ATP [cytosol] + Glycerophosphoglycerol [periplasm] + H2O [cytosol] => ADP [cytosol] + Glycerophosphoglycerol [cytosol] + H+ [cytosol] + Phosphate [cytosol]
   Genes: ugpC [b3450] and ugpE [b3451] and ugpB [b3453] and ugpA [b3452]

140. Sn-glycerol-3-phosphoethanolamine transport via ABC system (periplasm)
   ATP [cytosol] + Sn-Glycero-3-phospho-1-inositol [periplasm] + H2O [cytosol] => ADP [cytosol] + Sn-Glycero-3-phospho-1-inositol [cytosol] + H+ [cytosol] + Phosphate [cytosol]
   Genes: ugpC [b3450] and ugpE [b3451] and ugpB [b3453] and ugpA [b3452]

141. Sn-glycerol-3-phosphoserine transport via ABC system (periplasm)
   ATP [cytosol] + Glycerophosphoserine [periplasm] + H2O [cytosol] => ADP [cytosol] + Glycerophosphoserine [cytosol] + H+ [cytosol] + Phosphate [cytosol]
   Genes: ugpC [b3450] and ugpE [b3451] and ugpB [b3453] and ugpA [b3452]

142. Glucose-6-phosphate transport via phosphate antiport (periplasm)
   D-Glucose 6-phosphate [periplasm] + 2 Phosphate [cytosol] => D-Glucose 6-phosphate [cytosol] + 2 Phosphate [periplasm]
   Genes: uhpT [b3666]

143. L-galactonate transport via proton symport (periplasm)
   L-Galactonate [periplasm] + H+ [periplasm] => L-Galactonate [cytosol] + H+ [cytosol]
   Genes: lgoT [b4356]

144. D-galactonate transport via proton symport (periplasm)
   D-Galactonate [periplasm] + H+ [periplasm] => D-Galactonate [cytosol] + H+ [cytosol]
   Genes: dgoT [b3691]

145. D-galactarte transport via proton symport, reversible (periplasm)
   D-Galactarate [periplasm] + H+ [periplasm] <=> D-Galactarate [cytosol] + H+ [cytosol]
   Genes: gudP [b2789] or garP [b3127]

146. Galactitol transport via PEP:Pyr PTS (periplasm)
   Galactitol [periplasm] + Phosphoenolpyruvate [cytosol] => Galactitol 1-phosphate [cytosol] + Pyruvate [cytosol]
   Genes: gatC [b2092] and ptsH [b2415] and gatA [b2094] and gatB [b2093] and ptsI [b2416] Closed in the default model.

147. D-galacturonate transport via proton symport, reversible (periplasm)
   D-Galacturonate [periplasm] + H+ [periplasm] <=> D-Galacturonate [cytosol] + H+ [cytosol]
   Genes: exuT [b3093]

148. D-galactose transport via ABC system (periplasm), EC 3.6.3.17
   ATP [cytosol] + D-Galactose [periplasm] + H2O [cytosol] => ADP [cytosol] + D-Galactose [cytosol] + H+ [cytosol] + Phosphate [cytosol]
   Genes: (mglC [b2148] and mglA [b2149] and mglB [b2150]) or (ytfQ [b4227] and ytfT [b4230] and ytfR [b4485] and yjfF [b4231])

149. D-galactose transport in via proton symport (periplasm)
   D-Galactose [periplasm] + H+ [periplasm] => D-Galactose [cytosol] + H+ [cytosol]
   Genes: galP [b2943]

150. D-Glucosamine 6-phosphate transport via phosphate antiport (periplasm)
   D-Glucosamine 6-phosphate [periplasm] + 2 Phosphate [cytosol] => D-Glucosamine 6-phosphate [cytosol] + 2 Phosphate [periplasm]
   Genes: uhpT [b3666]

151. D-glucosamine transport via PEP:Pyr PTS (periplasm)
   D-Glucosamine [periplasm] + Phosphoenolpyruvate [cytosol] => D-Glucosamine 6-phosphate [cytosol] + Pyruvate [cytosol]
   Genes: ptsH [b2415] and ptsI [b2416] and manZ [b1819] and manX [b1817] and manY [b1818] Closed in the default model.

152. D-gluconate transport via proton symport, reversible (periplasm)
   D-Gluconate [periplasm] + H+ [periplasm] <=> D-Gluconate [cytosol] + H+ [cytosol]
   Genes: gntP [b4321] or gntU [b4476] or gntT [b3415] or idnT [b4265]

153. D-glucarate transport via proton symport, reversible (periplasm)
   D-Glucarate [periplasm] + H+ [periplasm] <=> D-Glucarate [cytosol] + H+ [cytosol]
   Genes: garP [b3127] or gudP [b2789]

154. D-glucuronate transport via proton symport, reversible (periplasm)
   D-Glucuronate [periplasm] + H+ [periplasm] <=> D-Glucuronate [cytosol] + H+ [cytosol]
   Genes: kdgT [b3909] or exuT [b3093]

155. D-glucose transport via ABC system (periplasm), EC 3.6.3.17
   ATP [cytosol] + D-Glucose [periplasm] + H2O [cytosol] => ADP [cytosol] + D-Glucose [cytosol] + H+ [cytosol] + Phosphate [cytosol]
   Genes: mglA [b2149] and mglC [b2148] and mglB [b2150]

156. D-glucose transport via PEP:Pyr PTS (periplasm)
   D-Glucose [periplasm] + Phosphoenolpyruvate [cytosol] => D-Glucose 6-phosphate [cytosol] + Pyruvate [cytosol]
   Genes: (malX [b1621] and ptsH [b2415] and crr [b2417] and ptsI [b2416]) or (ptsG [b1101] and ptsI [b2416] and ptsH [b2415] and crr [b2417]) or (manZ [b1819] and ptsH [b2415] and manY [b1818] and manX [b1817] and ptsI [b2416]) Closed in the default model.

157. D-glucose transport in via proton symport (periplasm)
   D-Glucose [periplasm] + H+ [periplasm] => D-Glucose [cytosol] + H+ [cytosol]
   Genes: galP [b2943]

158. L-glutamine transport via ABC system (periplasm), EC 3.6.3.21
   ATP [cytosol] + L-Glutamine [periplasm] + H2O [cytosol] => ADP [cytosol] + L-Glutamine [cytosol] + H+ [cytosol] + Phosphate [cytosol]
   Genes: glnH [b0811] and glnQ [b0809] and glnP [b0810]

159. L-glutamate transport via ABC system (periplasm), EC 3.6.3.21
   ATP [cytosol] + L-Glutamate [periplasm] + H2O [cytosol] => ADP [cytosol] + L-Glutamate [cytosol] + H+ [cytosol] + Phosphate [cytosol]
   Genes: gltK [b0653] and gltI [b0655] and gltJ [b0654] and gltL [b0652]

160. 4-aminobutyrate/glutamate antiport (periplasm)
   4-Aminobutanoate [cytosol] + L-Glutamate [periplasm] <=> 4-Aminobutanoate [periplasm] + L-Glutamate [cytosol]
   Genes: gadC [b1492]

161. 4-aminobutyrate transport in via proton symport (periplasm)
   4-Aminobutanoate [periplasm] + H+ [periplasm] => 4-Aminobutanoate [cytosol] + H+ [cytosol]
   Genes: gabP [b2663]

162. L-glutamate transport via proton symport, reversible (periplasm)
   L-Glutamate [periplasm] + H+ [periplasm] <=> L-Glutamate [cytosol] + H+ [cytosol]
   Genes: gltP [b4077]

163. Na+/glutamate symport (periplasm)
   L-Glutamate [periplasm] + Sodium [periplasm] => L-Glutamate [cytosol] + Sodium [cytosol]
   Genes: gltS [b3653]

164. Glyceraldehyde facilitated diffusion (periplasm)
   D-Glyceraldehyde [periplasm] <=> D-Glyceraldehyde [cytosol]
   Genes: glpF [b3927]

165. Sn-Glycerol 2-phosphate transport via ABC system (periplasm)
   ATP [cytosol] + Glycerol 2-phosphate [periplasm] + H2O [cytosol] => ADP [cytosol] + Glycerol 2-phosphate [cytosol] + H+ [cytosol] + Phosphate [cytosol]
   Genes: ugpC [b3450] and ugpB [b3453] and ugpE [b3451] and ugpA [b3452]

166. Sn-Glycerol 3-phosphate transport via ABC system (periplasm), EC 3.6.3.20
   ATP [cytosol] + Glycerol 3-phosphate [periplasm] + H2O [cytosol] => ADP [cytosol] + Glycerol 3-phosphate [cytosol] + H+ [cytosol] + Phosphate [cytosol]
   Genes: ugpA [b3452] and ugpE [b3451] and ugpB [b3453] and ugpC [b3450]

167. Glycerol-3-phosphate : phosphate antiporter (periplasm)
   Glycerol 3-phosphate [periplasm] + Phosphate [cytosol] => Glycerol 3-phosphate [cytosol] + Phosphate [periplasm]
   Genes: glpT [b2240]

168. D-glycerate transport via proton symport, reversible (periplasm)
   (R)-Glycerate [periplasm] + H+ [periplasm] <=> (R)-Glycerate [cytosol] + H+ [cytosol]
   Genes: garP [b3127] or gudP [b2789]

169. Glycolate transport via proton symport, reversible (periplasm)
   Glycolate [periplasm] + H+ [periplasm] <=> Glycolate [cytosol] + H+ [cytosol]
   Genes: lldP [b3603] or glcA [b2975]

170. Glycolate transport via sodium symport (periplasm)
   Glycolate [periplasm] + Sodium [periplasm] => Glycolate [cytosol] + Sodium [cytosol]
   Genes: actP [b4067]

171. Glycerol transport via channel (periplasm)
   Glycerol [cytosol] <=> Glycerol [periplasm]
   Genes: glpF [b3927] (can also be spontaneous)

172. Guanine transport in via proton symport (periplasm)
   Guanine [periplasm] + H+ [periplasm] => Guanine [cytosol] + H+ [cytosol]
   Genes: xanP [b3654]

173. Guanine transport via diffusion (periplasm)
   Guanine [periplasm] <=> Guanine [cytosol]
   Genes: ghxQ [b4464] or ghxP [b4064]

174. H2O transport via diffusion (periplasm)
   H2O [periplasm] <=> H2O [cytosol]
   Genes: aqpZ [b0875] (can also be spontaneous)

175. H2s transport (periplasm)
   Hydrogen sulfide [cytosol] => Hydrogen sulfide [periplasm]
   Genes: none (spontaneous)

176. Hydrogen transport diffusion (periplasm)
   Hydrogen [periplasm] <=> Hydrogen [cytosol]
   Genes: none (spontaneous)

177. 3-hydroxycinnamic acid transport via proton symport, reversible (periplasm)
   3-hydroxycinnamic acid [periplasm] + H+ [periplasm] <=> 3-hydroxycinnamic acid [cytosol] + H+ [cytosol]
   Genes: mhpT [b0353]

178. Hexanoate transport via proton symport, reversible (periplasm)
   H+ [periplasm] + Hexanoate (n-C6:0) [periplasm] <=> H+ [cytosol] + Hexanoate (n-C6:0) [cytosol]
   Genes: atoE [b2223]

179. L-histidine transport via ABC system (periplasm), EC 3.6.3.21
   ATP [cytosol] + H2O [cytosol] + L-Histidine [periplasm] => ADP [cytosol] + H+ [cytosol] + L-Histidine [cytosol] + Phosphate [cytosol]
   Genes: hisM [b2307] and hisP [b2306] and hisQ [b2308] and hisJ [b2309]

180. L-histidine reversible transport via proton symport (periplasm)
   H+ [periplasm] + L-Histidine [periplasm] <=> H+ [cytosol] + L-Histidine [cytosol]
   Genes: aroP [b0112]

181. L-homoserineserine efflux via proton symport
   H+ [periplasm] + L-Homoserine [cytosol] => H+ [cytosol] + L-Homoserine [periplasm]
   Genes: rhtA [b0813] or rhtB [b3824]

182. 3-(3-hydroxyphenyl)propionate transport via proton symport, reversible (periplasm)
   3-(3-hydroxy-phenyl)propionate [periplasm] + H+ [periplasm] <=> 3-(3-hydroxy-phenyl)propionate [cytosol] + H+ [cytosol]
   Genes: mhpT [b0353]

183. Hypoxanthine transport (periplasm)
   Hypoxanthine [periplasm] <=> Hypoxanthine [cytosol]
   Genes: ghxP [b4064] or ghxQ [b4464]

184. L-idonate transport via proton symport, reversible (periplasm), EC 3.6.3
   H+ [periplasm] + L-Idonate [periplasm] <=> H+ [cytosol] + L-Idonate [cytosol]
   Genes: idnT [b4265]

185. Na+/myo-inositol symporter (periplasm)
   Myo-Inositol [periplasm] + Sodium [periplasm] => Myo-Inositol [cytosol] + Sodium [cytosol]
   Genes: yidK [b3679]

186. Isethionate transport via ABC system (periplasm)
   ATP [cytosol] + H2O [cytosol] + Isethionic acid [periplasm] => ADP [cytosol] + H+ [cytosol] + Isethionic acid [cytosol] + Phosphate [cytosol]
   Genes: (tauA [b0365] and tauB [b0366] and tauC [b0367]) or (ssuB [b0933] and ssuC [b0934] and ssuA [b0936])

187. KDO(2)-lipid IV A transport via ABC system (periplasm)
   ATP [cytosol] + H2O [cytosol] + KDO(2)-lipid IV(A) [cytosol] => ADP [cytosol] + H+ [cytosol] + KDO(2)-lipid IV(A) [periplasm] + Phosphate [cytosol]
   Genes: msbA [b0914]

188. L-alanyl-D-glutamate transport in via proton symport (periplasm)
   L-alanine-D-glutamate [periplasm] + H+ [periplasm] => L-alanine-D-glutamate [cytosol] + H+ [cytosol]
   Genes: dtpD [b0709] or dtpA [b1634] or dtpB [b3496] or dtpC [b4130]

189. L-alanyl-L-glutamate transport in via proton symport (periplasm)
   L-alanine-L-glutamate [periplasm] + H+ [periplasm] => L-alanine-L-glutamate [cytosol] + H+ [cytosol]
   Genes: dtpA [b1634] or dtpB [b3496] or dtpC [b4130] or dtpD [b0709]

190. Lipoate transport via proton symport (periplasm)
   H+ [periplasm] + Lipoate [periplasm] => H+ [cytosol] + Lipoate [cytosol]

191. L-Lyxose transport via proton symport (periplasm)
   H+ [periplasm] + L-Lyxose [periplasm] => H+ [cytosol] + L-Lyxose [cytosol]
   Genes: rhaT [b3907]

192. L-lactate reversible transport via proton symport (periplasm)
   H+ [periplasm] + L-Lactate [periplasm] <=> H+ [cytosol] + L-Lactate [cytosol]
   Genes: lldP [b3603] or glcA [b2975]

193. D-Malate transport via proton symport (2 H) (periplasm)
   2 H+ [periplasm] + D-Malate [periplasm] => 2 H+ [cytosol] + D-Malate [cytosol]
   Genes: dctA [b3528]

194. Maltohexaose transport via ABC system (periplasm)
   ATP [cytosol] + H2O [cytosol] + Maltohexaose [periplasm] => ADP [cytosol] + H+ [cytosol] + Maltohexaose [cytosol] + Phosphate [cytosol]
   Genes: malE [b4034] and malG [b4032] and malF [b4033] and malK [b4035]

195. Maltopentaose transport via ABC system (periplasm)
   ATP [cytosol] + H2O [cytosol] + Maltopentaose [periplasm] => ADP [cytosol] + H+ [cytosol] + Maltopentaose [cytosol] + Phosphate [cytosol]
   Genes: malK [b4035] and malG [b4032] and malF [b4033] and malE [b4034]

196. Maltotriose transport via ABC system (periplasm), EC 3.6.3
   ATP [cytosol] + H2O [cytosol] + Maltotriose [periplasm] => ADP [cytosol] + H+ [cytosol] + Maltotriose [cytosol] + Phosphate [cytosol]
   Genes: malE [b4034] and malK [b4035] and malF [b4033] and malG [b4032]

197. Maltotetraose transport via ABC system (periplasm), EC 3.6.3
   ATP [cytosol] + H2O [cytosol] + Maltotetraose [periplasm] => ADP [cytosol] + H+ [cytosol] + Maltotetraose [cytosol] + Phosphate [cytosol]
   Genes: malF [b4033] and malG [b4032] and malE [b4034] and malK [b4035]

198. Maltose transport via ABC system (periplasm), EC 3.6.3.19
   ATP [cytosol] + H2O [cytosol] + Maltose [periplasm] => ADP [cytosol] + H+ [cytosol] + Maltose [cytosol] + Phosphate [cytosol]
   Genes: malF [b4033] and malK [b4035] and malG [b4032] and malE [b4034]

199. Maltose transport via PEP:Pyr PTS (periplasm)
   Maltose [periplasm] + Phosphoenolpyruvate [cytosol] => Maltose 6'-phosphate [cytosol] + Pyruvate [cytosol]
   Genes: malX [b1621] and crr [b2417] and ptsH [b2415] and ptsI [b2416] Closed in the default model.

200. Mannose-6-phosphate transport via phosphate antiport (periplasm)
   D-Mannose 6-phosphate [periplasm] + 2 Phosphate [cytosol] => D-Mannose 6-phosphate [cytosol] + 2 Phosphate [periplasm]
   Genes: uhpT [b3666]

201. 2-O-alpha-mannosyl-D-glycerate transport via PEP:Pyr PTS (periplasm)
   2(alpha-D-Mannosyl)-D-glycerate [periplasm] + Phosphoenolpyruvate [cytosol] => 2(alpha-D-Mannosyl-6-phosphate)-D-glycerate [cytosol] + Pyruvate [cytosol]
   Genes: ptsH [b2415] and mngA [b0731] and ptsI [b2416] Closed in the default model.

202. D-mannose transport via PEP:Pyr PTS (periplasm)
   D-Mannose [periplasm] + Phosphoenolpyruvate [cytosol] => D-Mannose 6-phosphate [cytosol] + Pyruvate [cytosol]
   Genes: manZ [b1819] and manY [b1818] and manX [b1817] and ptsI [b2416] and ptsH [b2415] Closed in the default model.

203. Methanol reversible transport via diffusion (periplasm)
   Methanol [periplasm] <=> Methanol [cytosol]
   Genes: none (spontaneous)

204. Methylpshophonic acid abc transporter
   ATP [cytosol] + H2O [cytosol] + Methylphosphonic acid [periplasm] => ADP [cytosol] + H+ [cytosol] + Methylphosphonic acid [cytosol] + Phosphate [cytosol]
   Genes: phnE1 [b4104] and phnD [b4105] and phnC [b4106]

205. D-methionine transport via ABC system (periplasm)
   ATP [cytosol] + H2O [cytosol] + D-Methionine [periplasm] => ADP [cytosol] + H+ [cytosol] + D-Methionine [cytosol] + Phosphate [cytosol]
   Genes: metI [b0198] and metN [b0199] and metQ [b0197]

206. 1-O-methyl-Beta-D-glucuronate transport via proton symport (periplasm)
   H+ [periplasm] + 1-O-methyl-Beta-D-glucuronate [periplasm] => H+ [cytosol] + 1-O-methyl-Beta-D-glucuronate [cytosol]
   Genes: uidB [b1616]

207. L-methionine S-oxide transport via ABC system (periplasm)
   ATP [cytosol] + H2O [cytosol] + L-Methionine Sulfoxide [periplasm] => ADP [cytosol] + H+ [cytosol] + L-Methionine Sulfoxide [cytosol] + Phosphate [cytosol]

208. L-methionine R-oxide transport via ABC system (periplasm)
   ATP [cytosol] + H2O [cytosol] + L-methionine-R-sulfoxide [periplasm] => ADP [cytosol] + H+ [cytosol] + L-methionine-R-sulfoxide [cytosol] + Phosphate [cytosol]

209. S-methylmethionine permease (periplasm)
   H+ [periplasm] + S-Methyl-L-methionine [periplasm] => H+ [cytosol] + S-Methyl-L-methionine [cytosol]
   Genes: mmuP [b0260]

210. Mannitol transport via PEP:Pyr PTS (periplasm)
   D-Mannitol [periplasm] + Phosphoenolpyruvate [cytosol] => D-Mannitol 1-phosphate [cytosol] + Pyruvate [cytosol]
   Genes: (ptsH [b2415] and mtlA [b3599] and ptsI [b2416]) or (ptsH [b2415] and cmtB [b2934] and cmtA [b2933] and ptsI [b2416]) or (ptsH [b2415] and srlB [b2704] and srlA [b2702] and srlE [b2703] and ptsI [b2416]) Closed in the default model.

211. Methanesulfonate transport via ABC system (periplasm)
   ATP [cytosol] + H2O [cytosol] + Methanesulfonate [periplasm] => ADP [cytosol] + H+ [cytosol] + Methanesulfonate [cytosol] + Phosphate [cytosol]
   Genes: ssuB [b0933] and ssuA [b0936] and ssuC [b0934]

212. Nicotinic acid uptake (periplasm)
   Nicotinate [periplasm] => Nicotinate [cytosol]

213. NMN permease (periplasm)
   NMN [periplasm] => NMN [cytosol]
   Genes: pnuC [b0751]

214. NMN transport via NMN glycohydrolase (periplasm), EC 3.2.2.14
   H2O [cytosol] + NMN [periplasm] => H+ [cytosol] + Nicotinamide [cytosol] + Alpha-D-Ribose 5-phosphate [cytosol]

215. Orotate transport via proton symport (2 H) (periplasm)
   2 H+ [periplasm] + Orotate [periplasm] => 2 H+ [cytosol] + Orotate [cytosol]
   Genes: dctA [b3528]

216. Phosphatidate transport via ABC system (n-C12:0, periplasm)
   ATP [cytosol] + H2O [cytosol] + 1,2-didodecanoyl-sn-glycerol 3-phosphate [cytosol] => ADP [cytosol] + H+ [cytosol] + 1,2-didodecanoyl-sn-glycerol 3-phosphate [periplasm] + Phosphate [cytosol]
   Genes: msbA [b0914]

217. Phosphatidate transport via ABC system (n-C14:0, periplasm)
   ATP [cytosol] + H2O [cytosol] + 1,2-ditetradecanoyl-sn-glycerol 3-phosphate [cytosol] => ADP [cytosol] + H+ [cytosol] + 1,2-ditetradecanoyl-sn-glycerol 3-phosphate [periplasm] + Phosphate [cytosol]
   Genes: msbA [b0914]

218. Phosphatidate transport via ABC system (n-C14:1, periplasm)
   ATP [cytosol] + H2O [cytosol] + 1,2-ditetradec-7-enoyl-sn-glycerol 3-phosphate [cytosol] => ADP [cytosol] + H+ [cytosol] + 1,2-ditetradec-7-enoyl-sn-glycerol 3-phosphate [periplasm] + Phosphate [cytosol]
   Genes: msbA [b0914]

219. Phosphatidate transport via ABC system (n-C16:0, periplasm)
   ATP [cytosol] + H2O [cytosol] + 1,2-dihexadecanoyl-sn-glycerol 3-phosphate [cytosol] => ADP [cytosol] + H+ [cytosol] + 1,2-dihexadecanoyl-sn-glycerol 3-phosphate [periplasm] + Phosphate [cytosol]
   Genes: msbA [b0914]

220. Phosphatidate transport via ABC system (n-C16:1, periplasm)
   ATP [cytosol] + H2O [cytosol] + 1,2-dihexadec-9-enoyl-sn-glycerol 3-phosphate [cytosol] => ADP [cytosol] + H+ [cytosol] + 1,2-dihexadec-9-enoyl-sn-glycerol 3-phosphate [periplasm] + Phosphate [cytosol]
   Genes: msbA [b0914]

221. Phosphatidate transport via ABC system (n-C18:0, periplasm)
   ATP [cytosol] + H2O [cytosol] + 1,2-dioctadecanoyl-sn-glycerol 3-phosphate [cytosol] => ADP [cytosol] + H+ [cytosol] + 1,2-dioctadecanoyl-sn-glycerol 3-phosphate [periplasm] + Phosphate [cytosol]
   Genes: msbA [b0914]

222. Phosphatidate transport via ABC system (n-C18:1, periplasm)
   ATP [cytosol] + H2O [cytosol] + 1,2-dioctadec-11-enoyl-sn-glycerol 3-phosphate [cytosol] => ADP [cytosol] + H+ [cytosol] + 1,2-dioctadec-11-enoyl-sn-glycerol 3-phosphate [periplasm] + Phosphate [cytosol]
   Genes: msbA [b0914]

223. Phenylacetaldehyde reversible transport via proton symport (periplasm)
   H+ [periplasm] + Phenylacetaldehyde [periplasm] <=> H+ [cytosol] + Phenylacetaldehyde [cytosol]

224. Phosphatidylethanolamine transport via ABC system (n-C12:0, periplasm)
   ATP [cytosol] + H2O [cytosol] + Phosphatidylethanolamine (didodecanoyl, n-C12:0) [cytosol] => ADP [cytosol] + H+ [cytosol] + Phosphatidylethanolamine (didodecanoyl, n-C12:0) [periplasm] + Phosphate [cytosol]
   Genes: msbA [b0914]

225. Phosphatidylethanolamine transport via ABC system (n-C14:0, periplasm)
   ATP [cytosol] + H2O [cytosol] + Phosphatidylethanolamine (ditetradecanoyl, n-C14:0) [cytosol] => ADP [cytosol] + H+ [cytosol] + Phosphatidylethanolamine (ditetradecanoyl, n-C14:0) [periplasm] + Phosphate [cytosol]
   Genes: msbA [b0914]

226. Phosphatidylethanolamine transport via ABC system (n-C14:1, periplasm)
   ATP [cytosol] + H2O [cytosol] + Phosphatidylethanolamine (ditetradec-7-enoyl, n-C14:1) [cytosol] => ADP [cytosol] + H+ [cytosol] + Phosphatidylethanolamine (ditetradec-7-enoyl, n-C14:1) [periplasm] + Phosphate [cytosol]
   Genes: msbA [b0914]

227. Phosphatidylethanolamine transport via ABC system (n-C16:0, periplasm)
   ATP [cytosol] + H2O [cytosol] + Phosphatidylethanolamine (dihexadecanoyl, n-C16:0) [cytosol] => ADP [cytosol] + H+ [cytosol] + Phosphatidylethanolamine (dihexadecanoyl, n-C16:0) [periplasm] + Phosphate [cytosol]
   Genes: msbA [b0914]

228. Phosphatidylethanolamine transport via ABC system (n-C16:1, periplasm)
   ATP [cytosol] + H2O [cytosol] + Phosphatidylethanolamine (dihexadec-9enoyl, n-C16:1) [cytosol] => ADP [cytosol] + H+ [cytosol] + Phosphatidylethanolamine (dihexadec-9enoyl, n-C16:1) [periplasm] + Phosphate [cytosol]
   Genes: msbA [b0914]

229. Phosphatidylethanolamine transport via ABC system (n-C18:0, periplasm)
   ATP [cytosol] + H2O [cytosol] + Phosphatidylethanolamine (dioctadecanoyl, n-C18:0) [cytosol] => ADP [cytosol] + H+ [cytosol] + Phosphatidylethanolamine (dioctadecanoyl, n-C18:0) [periplasm] + Phosphate [cytosol]
   Genes: msbA [b0914]

230. Phosphatidylethanolamine transport via ABC system (n-C18:1, periplasm)
   ATP [cytosol] + H2O [cytosol] + Phosphatidylethanolamine (dioctadec-11-enoyl, n-C18:1) [cytosol] => ADP [cytosol] + H+ [cytosol] + Phosphatidylethanolamine (dioctadec-11-enoyl, n-C18:1) [periplasm] + Phosphate [cytosol]
   Genes: msbA [b0914]

231. Phosphatidylglycerol transport via ABC system (n-C12:0, periplasm)
   ATP [cytosol] + H2O [cytosol] + Phosphatidylglycerol (didodecanoyl, n-C12:0) [cytosol] => ADP [cytosol] + H+ [cytosol] + Phosphatidylglycerol (didodecanoyl, n-C12:0) [periplasm] + Phosphate [cytosol]
   Genes: msbA [b0914]

232. Phosphatidylglycerol transport via ABC system (n-C14:0, periplasm)
   ATP [cytosol] + H2O [cytosol] + Phosphatidylglycerol (ditetradecanoyl, n-C14:0) [cytosol] => ADP [cytosol] + H+ [cytosol] + Phosphatidylglycerol (ditetradecanoyl, n-C14:0) [periplasm] + Phosphate [cytosol]
   Genes: msbA [b0914]

233. Phosphatidylglycerol transport via ABC system (n-C14:1, periplasm)
   ATP [cytosol] + H2O [cytosol] + Phosphatidylglycerol (ditetradec-7-enoyl, n-C14:1) [cytosol] => ADP [cytosol] + H+ [cytosol] + Phosphatidylglycerol (ditetradec-7-enoyl, n-C14:1) [periplasm] + Phosphate [cytosol]
   Genes: msbA [b0914]

234. Phosphatidylglycerol transport via ABC system (n-C16:0, periplasm)
   ATP [cytosol] + H2O [cytosol] + Phosphatidylglycerol (dihexadecanoyl, n-C16:0) [cytosol] => ADP [cytosol] + H+ [cytosol] + Phosphatidylglycerol (dihexadecanoyl, n-C16:0) [periplasm] + Phosphate [cytosol]
   Genes: msbA [b0914]

235. Phosphatidylglycerol transport via ABC system (n-C16:1, periplasm)
   ATP [cytosol] + H2O [cytosol] + Phosphatidylglycerol (dihexadec-9-enoyl, n-C16:1) [cytosol] => ADP [cytosol] + H+ [cytosol] + Phosphatidylglycerol (dihexadec-9-enoyl, n-C16:1) [periplasm] + Phosphate [cytosol]
   Genes: msbA [b0914]

236. Phosphatidylglycerol transport via ABC system (n-C18:0, periplasm)
   ATP [cytosol] + H2O [cytosol] + Phosphatidylglycerol (dioctadecanoyl, n-C18:0) [cytosol] => ADP [cytosol] + H+ [cytosol] + Phosphatidylglycerol (dioctadecanoyl, n-C18:0) [periplasm] + Phosphate [cytosol]
   Genes: msbA [b0914]

237. Phosphatidylglycerol transport via ABC system (n-C18:1, periplasm)
   ATP [cytosol] + H2O [cytosol] + Phosphatidylglycerol (dioctadec-11-enoyl, n-C18:1) [cytosol] => ADP [cytosol] + H+ [cytosol] + Phosphatidylglycerol (dioctadec-11-enoyl, n-C18:1) [periplasm] + Phosphate [cytosol]
   Genes: msbA [b0914]

238. Phosphatidylglycerophosphate transport via ABC system (n-C12:0, periplasm)
   ATP [cytosol] + H2O [cytosol] + Phosphatidylglycerophosphate (didodecanoyl, n-C12:0) [cytosol] => ADP [cytosol] + H+ [cytosol] + Phosphatidylglycerophosphate (didodecanoyl, n-C12:0) [periplasm] + Phosphate [cytosol]
   Genes: msbA [b0914]

239. Phosphatidylglycerophosphate transport via ABC system (n-C14:0, periplasm)
   ATP [cytosol] + H2O [cytosol] + Phosphatidylglycerophosphate (ditetradecanoyl, n-C14:0) [cytosol] => ADP [cytosol] + H+ [cytosol] + Phosphatidylglycerophosphate (ditetradecanoyl, n-C14:0) [periplasm] + Phosphate [cytosol]
   Genes: msbA [b0914]